Transport, biofluid in Homo sapiens (part 23 of 78)
Subsystem of Male whole body metabolic reconstruction, Harvetta. (Digital-Metabolic-Twin-Centre/gpuGEM), a genome-scale metabolic model of Homo sapiens. It holds 19248 reactions and 3 genes.

5430. Exchange of S-Adenosyl-L-Methionine (from[e] toblood) (Platelet_EX_amet(e)_[bc])
   S-Adenosylmethionine [extracellular space] <=> S-Adenosylmethionine [bc]

5431. Exchange of S-Adenosyl-L-Methionine (from[e] toblood) (RBC_EX_amet(e)_[bc])
   S-Adenosylmethionine [extracellular space] <=> S-Adenosylmethionine [bc]

5432. S-Adenosyl-L-Methionine Intracellular DiffusionS-Adenosyl-L-Methionine Reversible Transport, MitochondrialDiffusion of S-Adenosyl-L-MethionineTransport of S-Adenosyl-L-Methionine, Paracellular TransportAssumed Passive Diffusion into Extracellular Space (BBB) (BBB_AMET[CSF]upt)
   S-Adenosylmethionine [bc] => S-Adenosylmethionine [csf]

5433. S-Adenosyl-L-Methionine Intracellular DiffusionS-Adenosyl-L-Methionine Reversible Transport, MitochondrialDiffusion of S-Adenosyl-L-MethionineTransport of S-Adenosyl-L-Methionine, Paracellular TransportAssumed Passive Diffusion into Extracellular Space (BBB) (BBB_AMET[CSF]exp)
   S-Adenosylmethionine [csf] => S-Adenosylmethionine [bc]

5434. Exchange of S-Adenosyl-L-Methionine (frombloodto[e] (Gall_EX_amet(e)_[bc])
   S-Adenosylmethionine [bc] => S-Adenosylmethionine [extracellular space]

5435. Exchange of S-Adenosyl-L-Methionine (from[e] tocerebrospinal fluid) (Brain_EX_amet(e)_[csf])
   S-Adenosylmethionine [extracellular space] <=> S-Adenosylmethionine [csf]

5436. Exchange of O-Arachidonoyl Ethanolamine (from[e] toblood) (Liver_EX_aracheth(e)_[bc])
   O-Arachidonoyl Ethanolamine [extracellular space] <=> O-Arachidonoyl Ethanolamine [bc]

5437. Exchange of O-Arachidonoyl Ethanolamine (frombloodto[e] (Kidney_EX_aracheth(e)_[bc])
   O-Arachidonoyl Ethanolamine [bc] => O-Arachidonoyl Ethanolamine [extracellular space]

5438. Exchange of O-Arachidonoyl Ethanolamine (from[e] toblood) (Kidney_EX_aracheth(e)_[u])
   O-Arachidonoyl Ethanolamine [extracellular space] => O-Arachidonoyl Ethanolamine [compartment u]

5439. Exchange of N-Acetylmethionine (from[e] toblood) (Liver_EX_C02712(e)_[bc])
   N-Acetyl-L-methionine [extracellular space] <=> N-Acetyl-L-methionine [bc]

5440. Exchange of N-Acetylmethionine (frombloodto[e] (Kidney_EX_C02712(e)_[bc])
   N-Acetyl-L-methionine [bc] => N-Acetyl-L-methionine [extracellular space]

5441. Exchange of N-Acetylmethionine (from[e] toblood) (Kidney_EX_C02712(e)_[u])
   N-Acetyl-L-methionine [extracellular space] => N-Acetyl-L-methionine [compartment u]

5442. Transport of N-Acetylmethionine, ExtracellularTransport of N-Acetylmethionine, Intracellular (BBB) (BBB_C02712[CSF]upt)
   N-Acetyl-L-methionine [bc] => N-Acetyl-L-methionine [csf]

5443. Exchange of N-Acetylmethionine (from[e] tocerebrospinal fluid) (Brain_EX_C02712(e)_[csf])
   N-Acetyl-L-methionine [extracellular space] <=> N-Acetyl-L-methionine [csf]

5444. Transport of N-Acetylmethionine, ExtracellularTransport of N-Acetylmethionine, Intracellular (BBB) (BBB_C02712[CSF]exp)
   N-Acetyl-L-methionine [csf] => N-Acetyl-L-methionine [bc]

5445. Exchange of N-Acetylmethionine (from[e] toblood) (RBC_EX_C02712(e)_[bc])
   N-Acetyl-L-methionine [extracellular space] <=> N-Acetyl-L-methionine [bc]

5446. Exchange of Lipoxin A4 (from[e] toblood) (Liver_EX_C06314(e)_[bc])
   Lipoxin A4 [extracellular space] <=> Lipoxin A4 [bc]

5447. Exchange of Lipoxin A4 (frombloodto[e] (Kidney_EX_C06314(e)_[bc])
   Lipoxin A4 [bc] => Lipoxin A4 [extracellular space]

5448. Exchange of Lipoxin A4 (from[e] toblood) (Kidney_EX_C06314(e)_[u])
   Lipoxin A4 [extracellular space] => Lipoxin A4 [compartment u]

5449. Transport of Lipoxin A4, Proton Symport (BBB) (BBB_C06314[CSF]upt)
   Lipoxin A4 [bc] => Lipoxin A4 [csf]

5450. Exchange of Lipoxin A4 (from[e] tocerebrospinal fluid) (Brain_EX_C06314(e)_[csf])
   Lipoxin A4 [extracellular space] <=> Lipoxin A4 [csf]

5451. Scord_EX_C06314(e)_[csf]
   Lipoxin A4 [extracellular space] <=> Lipoxin A4 [csf]

5452. Transport of Lipoxin A4, Proton Symport (BBB) (BBB_C06314[CSF]exp)
   Lipoxin A4 [csf] => Lipoxin A4 [bc]

5453. Exchange of Lipoxin A4 (from[e] toblood) (Skin_EX_C06314(e)_[bc])
   Lipoxin A4 [extracellular space] <=> Lipoxin A4 [bc]

5454. Exchange of Lipoxin A4 (from[e] toblood) (Retina_EX_C06314(e)_[bc])
   Lipoxin A4 [extracellular space] <=> Lipoxin A4 [bc]

5455. Exchange of Lipoxin A4 (from[e] toblood) (Thyroidgland_EX_C06314(e)_[bc])
   Lipoxin A4 [extracellular space] <=> Lipoxin A4 [bc]

5456. Exchange of Lipoxin A4 (from[e] toblood) (CD4Tcells_EX_C06314(e)_[bc])
   Lipoxin A4 [extracellular space] <=> Lipoxin A4 [bc]

5457. Exchange of Lipoxin A4 (from[e] toblood) (Urinarybladder_EX_C06314(e)_[bc])
   Lipoxin A4 [extracellular space] <=> Lipoxin A4 [bc]

5458. Exchange of Lipoxin B4 (from[e] toblood) (Liver_EX_C06315(e)_[bc])
   Lipoxin B4 [extracellular space] <=> Lipoxin B4 [bc]

5459. Exchange of Lipoxin B4 (frombloodto[e] (Kidney_EX_C06315(e)_[bc])
   Lipoxin B4 [bc] => Lipoxin B4 [extracellular space]

5460. Exchange of Lipoxin B4 (from[e] toblood) (Kidney_EX_C06315(e)_[u])
   Lipoxin B4 [extracellular space] => Lipoxin B4 [compartment u]

5461. Exchange of Lipoxin B4 (from[e] toblood) (Lung_EX_C06315(e)_[bc])
   Lipoxin B4 [extracellular space] <=> Lipoxin B4 [bc]

5462. Exchange of Lipoxin B4 (from[e] toblood) (Agland_EX_C06315(e)_[bc])
   Lipoxin B4 [extracellular space] <=> Lipoxin B4 [bc]

5463. Exchange of Lipoxin B4 (from[e] toblood) (Urinarybladder_EX_C06315(e)_[bc])
   Lipoxin B4 [extracellular space] <=> Lipoxin B4 [bc]

5464. Exchange of Lipoxin B4 (from[e] toblood) (Pthyroidgland_EX_C06315(e)_[bc])
   Lipoxin B4 [extracellular space] <=> Lipoxin B4 [bc]

5465. Exchange of Lipoxin B4 (from[e] toblood) (Stomach_EX_C06315(e)_[bc])
   Lipoxin B4 [extracellular space] <=> Lipoxin B4 [bc]

5466. Exchange of Lipoxin B4 (from[e] toblood) (Ovary_EX_C06315(e)_[bc])
   Lipoxin B4 [extracellular space] <=> Lipoxin B4 [bc]

5467. Exchange of Lipoxin B4 (from[e] toblood) (RBC_EX_C06315(e)_[bc])
   Lipoxin B4 [extracellular space] <=> Lipoxin B4 [bc]

5468. Exchange of Lipoxin B4 (from[e] toblood) (Thyroidgland_EX_C06315(e)_[bc])
   Lipoxin B4 [extracellular space] <=> Lipoxin B4 [bc]

5469. Exchange of Androsterone Sulfate (from[e] toblood) (Liver_EX_CE6031(e)_[bc])
   Androsterone Sulfate [extracellular space] <=> Androsterone Sulfate [bc]

5470. Exchange of Androsterone Sulfate (from[e] toblood) (Cervix_EX_CE6031(e)_[bc])
   Androsterone Sulfate [extracellular space] <=> Androsterone Sulfate [bc]

5471. Kidney_EX_CE6031(e)_[bc]
   Androsterone Sulfate [bc] => Androsterone Sulfate [extracellular space]

5472. Exchange of Androsterone Sulfate (from[e] toblood) (Kidney_EX_CE6031(e)_[u])
   Androsterone Sulfate [extracellular space] => Androsterone Sulfate [compartment u]

5473. Exchange of Leukotriene B5 (from[e] toblood) (Liver_EX_CE7083(e)_[bc])
   Leukotriene B5 [extracellular space] <=> Leukotriene B5 [bc]

5474. Exchange of Leukotriene B5 (frombloodto[e] (Kidney_EX_CE7083(e)_[bc])
   Leukotriene B5 [bc] => Leukotriene B5 [extracellular space]

5475. Exchange of Leukotriene B5 (from[e] toblood) (Kidney_EX_CE7083(e)_[u])
   Leukotriene B5 [extracellular space] => Leukotriene B5 [compartment u]

5476. Exchange of C12:0-Ethanolamide, Didecanoyl Ethanolamide (from[e] toblood) (Liver_EX_didecaeth(e)_[bc])
   "C12:0-Ethanolamide, Didecanoyl Ethanolamide" [extracellular space] <=> "C12:0-Ethanolamide, Didecanoyl Ethanolamide" [bc]

5477. Exchange of C12:0-Ethanolamide, Didecanoyl Ethanolamide (frombloodto[e] (Kidney_EX_didecaeth(e)_[bc])
   "C12:0-Ethanolamide, Didecanoyl Ethanolamide" [bc] => "C12:0-Ethanolamide, Didecanoyl Ethanolamide" [extracellular space]

5478. Exchange of C12:0-Ethanolamide, Didecanoyl Ethanolamide (from[e] toblood) (Kidney_EX_didecaeth(e)_[u])
   "C12:0-Ethanolamide, Didecanoyl Ethanolamide" [extracellular space] => "C12:0-Ethanolamide, Didecanoyl Ethanolamide" [compartment u]

5479. Exchange of Dihomo-Gamma-Linolenoyl Ethanolamide (from[e] toblood) (Liver_EX_diholineth(e)_[bc])
   Dihomo-Gamma-Linolenoyl Ethanolamide [extracellular space] <=> Dihomo-Gamma-Linolenoyl Ethanolamide [bc]

5480. Exchange of Dihomo-Gamma-Linolenoyl Ethanolamide (frombloodto[e] (Kidney_EX_diholineth(e)_[bc])
   Dihomo-Gamma-Linolenoyl Ethanolamide [bc] => Dihomo-Gamma-Linolenoyl Ethanolamide [extracellular space]

5481. Exchange of Dihomo-Gamma-Linolenoyl Ethanolamide (from[e] toblood) (Kidney_EX_diholineth(e)_[u])
   Dihomo-Gamma-Linolenoyl Ethanolamide [extracellular space] => Dihomo-Gamma-Linolenoyl Ethanolamide [compartment u]

5482. Exchange of Docosahexaenoyl Ethanolamide (from[e] toblood) (Liver_EX_docohxeth(e)_[bc])
   Docosahexaenoyl Ethanolamide [extracellular space] <=> Docosahexaenoyl Ethanolamide [bc]

5483. Exchange of Docosahexaenoyl Ethanolamide (frombloodto[e] (Kidney_EX_docohxeth(e)_[bc])
   Docosahexaenoyl Ethanolamide [bc] => Docosahexaenoyl Ethanolamide [extracellular space]

5484. Exchange of Docosahexaenoyl Ethanolamide (from[e] toblood) (Kidney_EX_docohxeth(e)_[u])
   Docosahexaenoyl Ethanolamide [extracellular space] => Docosahexaenoyl Ethanolamide [compartment u]

5485. Exchange of Docosatetraenoyl Ethanolamide (22:4, Delta 7, 10, 13, 16) (from[e] toblood) (Liver_EX_docteteth(e)_[bc])
   "Docosatetraenoyl Ethanolamide (22:4, Delta 7, 10, 13, 16)" [extracellular space] <=> "Docosatetraenoyl Ethanolamide (22:4, Delta 7, 10, 13, 16)" [bc]

5486. Exchange of Docosatetraenoyl Ethanolamide (22:4, Delta 7, 10, 13, 16) (frombloodto[e] (Kidney_EX_docteteth(e)_[bc])
   "Docosatetraenoyl Ethanolamide (22:4, Delta 7, 10, 13, 16)" [bc] => "Docosatetraenoyl Ethanolamide (22:4, Delta 7, 10, 13, 16)" [extracellular space]

5487. Exchange of Docosatetraenoyl Ethanolamide (22:4, Delta 7, 10, 13, 16) (from[e] toblood) (Kidney_EX_docteteth(e)_[u])
   "Docosatetraenoyl Ethanolamide (22:4, Delta 7, 10, 13, 16)" [extracellular space] => "Docosatetraenoyl Ethanolamide (22:4, Delta 7, 10, 13, 16)" [compartment u]

5488. Exchange of Docosatetraenoyl Ethanolamide (22:4, Delta 7, 10, 13, 16) (from[e] toblood) (Cervix_EX_docteteth(e)_[bc])
   "Docosatetraenoyl Ethanolamide (22:4, Delta 7, 10, 13, 16)" [extracellular space] <=> "Docosatetraenoyl Ethanolamide (22:4, Delta 7, 10, 13, 16)" [bc]

5489. Exchange of N-Formimidoyl-L-Glutamate (from[e] toblood) (Liver_EX_forglu(e)_[bc])
   Formiminoglutamic acid [extracellular space] <=> Formiminoglutamic acid [bc]

5490. Exchange of N-Formimidoyl-L-Glutamate (frombloodto[e] (Kidney_EX_forglu(e)_[bc])
   Formiminoglutamic acid [bc] => Formiminoglutamic acid [extracellular space]

5491. Exchange of N-Formimidoyl-L-Glutamate (from[e] toblood) (Kidney_EX_forglu(e)_[u])
   Formiminoglutamic acid [extracellular space] => Formiminoglutamic acid [compartment u]

5492. Exchange of N-Formimidoyl-L-Glutamate (from[e] toblood) (Lung_EX_forglu(e)_[bc])
   Formiminoglutamic acid [extracellular space] <=> Formiminoglutamic acid [bc]

5493. Exchange of N-Formimidoyl-L-Glutamate (from[e] toblood) (Skin_EX_forglu(e)_[bc])
   Formiminoglutamic acid [extracellular space] <=> Formiminoglutamic acid [bc]

5494. Exchange of N-Formimidoyl-L-Glutamate (from[e] toblood) (Urinarybladder_EX_forglu(e)_[bc])
   Formiminoglutamic acid [extracellular space] <=> Formiminoglutamic acid [bc]

5495. Exchange of N-Formimidoyl-L-Glutamate (from[e] toblood) (Thyroidgland_EX_forglu(e)_[bc])
   Formiminoglutamic acid [extracellular space] <=> Formiminoglutamic acid [bc]

5496. Exchange of N-Formimidoyl-L-Glutamate (from[e] toblood) (Pthyroidgland_EX_forglu(e)_[bc])
   Formiminoglutamic acid [extracellular space] <=> Formiminoglutamic acid [bc]

5497. Exchange of N-Formimidoyl-L-Glutamate (from[e] toblood) (Stomach_EX_forglu(e)_[bc])
   Formiminoglutamic acid [extracellular space] <=> Formiminoglutamic acid [bc]

5498. Exchange of N-Formimidoyl-L-Glutamate (from[e] toblood) (Uterus_EX_forglu(e)_[bc])
   Formiminoglutamic acid [extracellular space] <=> Formiminoglutamic acid [bc]

5499. Exchange of N-Formimidoyl-L-Glutamate (from[e] toblood) (Breast_EX_forglu(e)_[bc])
   Formiminoglutamic acid [extracellular space] <=> Formiminoglutamic acid [bc]

5500. Exchange of N-Formimidoyl-L-Glutamate (from[e] toblood) (Cervix_EX_forglu(e)_[bc])
   Formiminoglutamic acid [extracellular space] <=> Formiminoglutamic acid [bc]

5501. Exchange of N-Formimidoyl-L-Glutamate (from[e] toblood) (CD4Tcells_EX_forglu(e)_[bc])
   Formiminoglutamic acid [extracellular space] <=> Formiminoglutamic acid [bc]

5502. Exchange of N-Formimidoyl-L-Glutamate (from[e] toblood) (Monocyte_EX_forglu(e)_[bc])
   Formiminoglutamic acid [extracellular space] <=> Formiminoglutamic acid [bc]

5503. Transport of N-Formimidoyl-L-Glutamate (BBB) (BBB_FORGLU[CSF]upt)
   Formiminoglutamic acid [bc] => Formiminoglutamic acid [csf]

5504. Transport of N-Formimidoyl-L-Glutamate (BBB) (BBB_FORGLU[CSF]exp)
   Formiminoglutamic acid [csf] => Formiminoglutamic acid [bc]

5505. Exchange of N-Formimidoyl-L-Glutamate (from[e] toblood) (Agland_EX_forglu(e)_[bc])
   Formiminoglutamic acid [extracellular space] <=> Formiminoglutamic acid [bc]

5506. Exchange of N-Formimidoyl-L-Glutamate (from[e] toblood) (Bcells_EX_forglu(e)_[bc])
   Formiminoglutamic acid [extracellular space] <=> Formiminoglutamic acid [bc]

5507. Exchange of N-Formimidoyl-L-Glutamate (from[e] toblood) (Nkcells_EX_forglu(e)_[bc])
   Formiminoglutamic acid [extracellular space] <=> Formiminoglutamic acid [bc]

5508. Scord_EX_forglu(e)_[csf]
   Formiminoglutamic acid [extracellular space] <=> Formiminoglutamic acid [csf]

5509. Exchange of Heptadecanoyl Thanolamide (C17:0) (from[e] toblood) (Liver_EX_hepdeceth(e)_[bc])
   Heptadecanoyl Thanolamide (C17:0) [extracellular space] <=> Heptadecanoyl Thanolamide (C17:0) [bc]

5510. Exchange of Heptadecanoyl Thanolamide (C17:0) (frombloodto[e] (Kidney_EX_hepdeceth(e)_[bc])
   Heptadecanoyl Thanolamide (C17:0) [bc] => Heptadecanoyl Thanolamide (C17:0) [extracellular space]

5511. Exchange of Heptadecanoyl Thanolamide (C17:0) (from[e] toblood) (Kidney_EX_hepdeceth(e)_[u])
   Heptadecanoyl Thanolamide (C17:0) [extracellular space] => Heptadecanoyl Thanolamide (C17:0) [compartment u]

5512. Exchange of Hexadecenoyl Ethanolamide, C16:1-Ethanolamide (Delta 9) (from[e] toblood) (Liver_EX_hexdeceeth(e)_[bc])
   "Hexadecenoyl Ethanolamide, C16:1-Ethanolamide (Delta 9)" [extracellular space] <=> "Hexadecenoyl Ethanolamide, C16:1-Ethanolamide (Delta 9)" [bc]

5513. Exchange of Hexadecenoyl Ethanolamide, C16:1-Ethanolamide (Delta 9) (frombloodto[e] (Kidney_EX_hexdeceeth(e)_[bc])
   "Hexadecenoyl Ethanolamide, C16:1-Ethanolamide (Delta 9)" [bc] => "Hexadecenoyl Ethanolamide, C16:1-Ethanolamide (Delta 9)" [extracellular space]

5514. Exchange of Hexadecenoyl Ethanolamide, C16:1-Ethanolamide (Delta 9) (from[e] toblood) (Kidney_EX_hexdeceeth(e)_[u])
   "Hexadecenoyl Ethanolamide, C16:1-Ethanolamide (Delta 9)" [extracellular space] => "Hexadecenoyl Ethanolamide, C16:1-Ethanolamide (Delta 9)" [compartment u]

5515. Exchange of Hexadecanediocacid (from[e] toblood) (Liver_EX_hexdiac(e)_[bc])
   Hexadecanediocacid [extracellular space] <=> Hexadecanediocacid [bc]

5516. Exchange of Hexadecanediocacid (from[e] toblood) (Lung_EX_hexdiac(e)_[bc])
   Hexadecanediocacid [extracellular space] <=> Hexadecanediocacid [bc]

5517. Exchange of Hexadecanediocacid (from[e] toblood) (Heart_EX_hexdiac(e)_[bc])
   Hexadecanediocacid [extracellular space] <=> Hexadecanediocacid [bc]

5518. Exchange of Hexadecanediocacid (from[e] toblood) (Thyroidgland_EX_hexdiac(e)_[bc])
   Hexadecanediocacid [extracellular space] <=> Hexadecanediocacid [bc]

5519. Exchange of Hexadecanediocacid (from[e] toblood) (Uterus_EX_hexdiac(e)_[bc])
   Hexadecanediocacid [extracellular space] <=> Hexadecanediocacid [bc]

5520. Kidney_EX_hexdiac(e)_[bc]
   Hexadecanediocacid [bc] => Hexadecanediocacid [extracellular space]

5521. Kidney_EX_hexdiac(e)_[u]
   Hexadecanediocacid [extracellular space] => Hexadecanediocacid [compartment u]

5522. Exchange of Hexadecanediocacid (from[e] toblood) (Muscle_EX_hexdiac(e)_[bc])
   Hexadecanediocacid [extracellular space] <=> Hexadecanediocacid [bc]

5523. Exchange of Homogentisate (from[e] toblood) (Liver_EX_hgentis(e)_[bc])
   Homogentisic acid [extracellular space] <=> Homogentisic acid [bc]

5524. Exchange of Homogentisate (frombloodto[e] (Gall_EX_hgentis(e)_[bc])
   Homogentisic acid [bc] => Homogentisic acid [extracellular space]

5525. Exchange of Homogentisate (frombloodto[e] (Pancreas_EX_hgentis(e)_[bc])
   Homogentisic acid [bc] => Homogentisic acid [extracellular space]

5526. Exchange of Homogentisate (frombloodto[e] (Kidney_EX_hgentis(e)_[bc])
   Homogentisic acid [bc] => Homogentisic acid [extracellular space]

5527. Exchange of Homogentisate (from[e] toblood) (Kidney_EX_hgentis(e)_[u])
   Homogentisic acid [extracellular space] => Homogentisic acid [compartment u]

5528. Exchange of Homogentisate (from[e] toblood) (Lung_EX_hgentis(e)_[bc])
   Homogentisic acid [extracellular space] <=> Homogentisic acid [bc]

5529. Exchange of Homogentisate (from[e] toblood) (Muscle_EX_hgentis(e)_[bc])
   Homogentisic acid [extracellular space] <=> Homogentisic acid [bc]

5530. Exchange of Homogentisate (from[e] toblood) (Skin_EX_hgentis(e)_[bc])
   Homogentisic acid [extracellular space] <=> Homogentisic acid [bc]

5531. Exchange of Homogentisate (from[e] toblood) (Retina_EX_hgentis(e)_[bc])
   Homogentisic acid [extracellular space] <=> Homogentisic acid [bc]

5532. Exchange of Homogentisate (from[e] toblood) (Heart_EX_hgentis(e)_[bc])
   Homogentisic acid [extracellular space] <=> Homogentisic acid [bc]

5533. Exchange of Homogentisate (from[e] toblood) (Agland_EX_hgentis(e)_[bc])
   Homogentisic acid [extracellular space] <=> Homogentisic acid [bc]

5534. Exchange of Homogentisate (from[e] toblood) (Thyroidgland_EX_hgentis(e)_[bc])
   Homogentisic acid [extracellular space] <=> Homogentisic acid [bc]

5535. Exchange of Homogentisate (from[e] toblood) (Pthyroidgland_EX_hgentis(e)_[bc])
   Homogentisic acid [extracellular space] <=> Homogentisic acid [bc]

5536. Exchange of Homogentisate (from[e] toblood) (Stomach_EX_hgentis(e)_[bc])
   Homogentisic acid [extracellular space] <=> Homogentisic acid [bc]

5537. Exchange of Homogentisate (from[e] toblood) (Ovary_EX_hgentis(e)_[bc])
   Homogentisic acid [extracellular space] <=> Homogentisic acid [bc]

5538. Exchange of Homogentisate (from[e] toblood) (Uterus_EX_hgentis(e)_[bc])
   Homogentisic acid [extracellular space] <=> Homogentisic acid [bc]

5539. Exchange of Homogentisate (from[e] toblood) (Breast_EX_hgentis(e)_[bc])
   Homogentisic acid [extracellular space] <=> Homogentisic acid [bc]

5540. Exchange of Homogentisate (from[e] toblood) (Cervix_EX_hgentis(e)_[bc])
   Homogentisic acid [extracellular space] <=> Homogentisic acid [bc]

5541. Exchange of Homogentisate (from[e] toblood) (Monocyte_EX_hgentis(e)_[bc])
   Homogentisic acid [extracellular space] <=> Homogentisic acid [bc]

5542. Exchange of Homogentisate (from[e] toblood) (Platelet_EX_hgentis(e)_[bc])
   Homogentisic acid [extracellular space] <=> Homogentisic acid [bc]

5543. Exchange of Homogentisate (from[e] toblood) (RBC_EX_hgentis(e)_[bc])
   Homogentisic acid [extracellular space] <=> Homogentisic acid [bc]

5544. Transport of Homogentisate (BBB) (BBB_HGENTIS[CSF]upt)
   Homogentisic acid [bc] => Homogentisic acid [csf]

5545. Transport of Homogentisate (BBB) (BBB_HGENTIS[CSF]exp)
   Homogentisic acid [csf] => Homogentisic acid [bc]

5546. Exchange of Homogentisate (frombloodto[e] (Colon_EX_hgentis(e)_[bc])
   Homogentisic acid [bc] => Homogentisic acid [extracellular space]

5547. Exchange of Homogentisate (from[e] toblood) (Spleen_EX_hgentis(e)_[bc])
   Homogentisic acid [extracellular space] <=> Homogentisic acid [bc]

5548. Exchange of Homogentisate (from[e] toblood) (Urinarybladder_EX_hgentis(e)_[bc])
   Homogentisic acid [extracellular space] <=> Homogentisic acid [bc]

5549. Scord_EX_hgentis(e)_[csf]
   Homogentisic acid [extracellular space] <=> Homogentisic acid [csf]

5550. Exchange of Homocitrulline (from[e] toblood) (Liver_EX_hmcr(e)_[bc])
   Homocitrulline [extracellular space] <=> Homocitrulline [bc]

5551. Exchange of Homocitrulline (from[e] toblood) (Lung_EX_hmcr(e)_[bc])
   Homocitrulline [extracellular space] <=> Homocitrulline [bc]

5552. Exchange of Homocitrulline (from[e] toblood) (Muscle_EX_hmcr(e)_[bc])
   Homocitrulline [extracellular space] <=> Homocitrulline [bc]

5553. Exchange of Homocitrulline (from[e] toblood) (Ovary_EX_hmcr(e)_[bc])
   Homocitrulline [extracellular space] <=> Homocitrulline [bc]

5554. Kidney_EX_hmcr(e)_[bc]
   Homocitrulline [bc] => Homocitrulline [extracellular space]

5555. Kidney_EX_hmcr(e)_[u]
   Homocitrulline [extracellular space] => Homocitrulline [compartment u]

5556. Exchange of Hexanoate (from[e] toblood) (Liver_EX_hxcoa(e)_[bc])
   Hexanoyl-CoA [extracellular space] <=> Hexanoyl-CoA [bc]

5557. Exchange of Hexanoate (frombloodto[e] (Pancreas_EX_hxcoa(e)_[bc])
   Hexanoyl-CoA [bc] => Hexanoyl-CoA [extracellular space]

5558. Exchange of Hexanoate (frombloodto[e] (Kidney_EX_hxcoa(e)_[bc])
   Hexanoyl-CoA [bc] => Hexanoyl-CoA [extracellular space]

5559. Kidney_EX_hxcoa(e)_[u]
   Hexanoyl-CoA [extracellular space] => Hexanoyl-CoA [compartment u]

5560. Exchange of Hexanoate (from[e] toblood) (Spleen_EX_hxcoa(e)_[bc])
   Hexanoyl-CoA [extracellular space] <=> Hexanoyl-CoA [bc]

5561. Exchange of Hexanoate (from[e] toblood) (Lung_EX_hxcoa(e)_[bc])
   Hexanoyl-CoA [extracellular space] <=> Hexanoyl-CoA [bc]

5562. Exchange of Hexanoate (from[e] toblood) (Muscle_EX_hxcoa(e)_[bc])
   Hexanoyl-CoA [extracellular space] <=> Hexanoyl-CoA [bc]

5563. Exchange of Hexanoate (from[e] toblood) (Skin_EX_hxcoa(e)_[bc])
   Hexanoyl-CoA [extracellular space] <=> Hexanoyl-CoA [bc]

5564. Exchange of Hexanoate (from[e] toblood) (Adipocytes_EX_hxcoa(e)_[bc])
   Hexanoyl-CoA [extracellular space] <=> Hexanoyl-CoA [bc]

5565. Exchange of Hexanoate (from[e] toblood) (Heart_EX_hxcoa(e)_[bc])
   Hexanoyl-CoA [extracellular space] <=> Hexanoyl-CoA [bc]

5566. Exchange of Hexanoate (from[e] toblood) (Agland_EX_hxcoa(e)_[bc])
   Hexanoyl-CoA [extracellular space] <=> Hexanoyl-CoA [bc]

5567. Exchange of Hexanoate (from[e] toblood) (Urinarybladder_EX_hxcoa(e)_[bc])
   Hexanoyl-CoA [extracellular space] <=> Hexanoyl-CoA [bc]

5568. Exchange of Hexanoate (from[e] toblood) (Breast_EX_hxcoa(e)_[bc])
   Hexanoyl-CoA [extracellular space] <=> Hexanoyl-CoA [bc]

5569. Exchange of Hexanoate (from[e] toblood) (Cervix_EX_hxcoa(e)_[bc])
   Hexanoyl-CoA [extracellular space] <=> Hexanoyl-CoA [bc]

5570. Exchange of Hexanoate (from[e] toblood) (Monocyte_EX_hxcoa(e)_[bc])
   Hexanoyl-CoA [extracellular space] <=> Hexanoyl-CoA [bc]

5571. Exchange of Hexanoate (from[e] toblood) (Platelet_EX_hxcoa(e)_[bc])
   Hexanoyl-CoA [extracellular space] <=> Hexanoyl-CoA [bc]

5572. Exchnage for W-Hydroxyl Leukotriene B4 (from[e] toblood) (Liver_EX_leuktrB4woh(e)_[bc])
   20-Hydroxy-leukotriene B4 [extracellular space] <=> 20-Hydroxy-leukotriene B4 [bc]

5573. Exchnage for W-Hydroxyl Leukotriene B4 (frombloodto[e] (Kidney_EX_leuktrB4woh(e)_[bc])
   20-Hydroxy-leukotriene B4 [bc] => 20-Hydroxy-leukotriene B4 [extracellular space]

5574. Exchnage for W-Hydroxyl Leukotriene B4 (from[e] toblood) (Kidney_EX_leuktrB4woh(e)_[u])
   20-Hydroxy-leukotriene B4 [extracellular space] => 20-Hydroxy-leukotriene B4 [compartment u]

5575. Transport of W-Hydroxyl Leukotriene B4, Active TransportTransport of W-Hydroxyl Leukotriene B4, Intracellular Transport (BBB) (BBB_LEUKTRB4WOH[CSF]upt)
   20-Hydroxy-leukotriene B4 [bc] => 20-Hydroxy-leukotriene B4 [csf]

5576. Transport of W-Hydroxyl Leukotriene B4, Active TransportTransport of W-Hydroxyl Leukotriene B4, Intracellular Transport (BBB) (BBB_LEUKTRB4WOH[CSF]exp)
   20-Hydroxy-leukotriene B4 [csf] => 20-Hydroxy-leukotriene B4 [bc]

5577. Exchange of Linoleoyl Ethanolamide (from[e] toblood) (Liver_EX_lineth(e)_[bc])
   Linoleoyl ethanolamide [extracellular space] <=> Linoleoyl ethanolamide [bc]

5578. Exchange of Linoleoyl Ethanolamide (frombloodto[e] (Kidney_EX_lineth(e)_[bc])
   Linoleoyl ethanolamide [bc] => Linoleoyl ethanolamide [extracellular space]

5579. Exchange of Linoleoyl Ethanolamide (from[e] toblood) (Kidney_EX_lineth(e)_[u])
   Linoleoyl ethanolamide [extracellular space] => Linoleoyl ethanolamide [compartment u]

5580. Exchange of 1-Arachidonoyl Glycerol (from[e] toblood) (Liver_EX_magarachi_hs(e)_[bc])
   1-Arachidonoyl Glycerol [extracellular space] <=> 1-Arachidonoyl Glycerol [bc]

5581. Exchange of 1-Arachidonoyl Glycerol (frombloodto[e] (Kidney_EX_magarachi_hs(e)_[bc])
   1-Arachidonoyl Glycerol [bc] => 1-Arachidonoyl Glycerol [extracellular space]

5582. Exchange of 1-Arachidonoyl Glycerol (from[e] toblood) (Kidney_EX_magarachi_hs(e)_[u])
   1-Arachidonoyl Glycerol [extracellular space] => 1-Arachidonoyl Glycerol [compartment u]

5583. Exchange of 1-Linoleoylglycerol (from[e] toblood) (Liver_EX_maglinl_hs(e)_[bc])
   1-Linoleoylglycerol [extracellular space] <=> 1-Linoleoylglycerol [bc]

5584. Exchange of 1-Linoleoylglycerol (frombloodto[e] (Kidney_EX_maglinl_hs(e)_[bc])
   1-Linoleoylglycerol [bc] => 1-Linoleoylglycerol [extracellular space]

5585. Exchange of 1-Linoleoylglycerol (from[e] toblood) (Kidney_EX_maglinl_hs(e)_[u])
   1-Linoleoylglycerol [extracellular space] => 1-Linoleoylglycerol [compartment u]

5586. Exchange of 1-Oleoylglycerol (from[e] toblood) (Liver_EX_magole_hs(e)_[bc])
   1-Oleoylglycerol [extracellular space] <=> 1-Oleoylglycerol [bc]

5587. Exchange of 1-Oleoylglycerol (frombloodto[e] (Kidney_EX_magole_hs(e)_[bc])
   1-Oleoylglycerol [bc] => 1-Oleoylglycerol [extracellular space]

5588. Exchange of 1-Oleoylglycerol (from[e] toblood) (Kidney_EX_magole_hs(e)_[u])
   1-Oleoylglycerol [extracellular space] => 1-Oleoylglycerol [compartment u]

5589. Exchange of 1-Palmitoylglycerol (from[e] toblood) (Liver_EX_magpalm_hs(e)_[bc])
   1-Palmitoylglycerol [extracellular space] <=> 1-Palmitoylglycerol [bc]

5590. Exchange of 1-Palmitoylglycerol (frombloodto[e] (Kidney_EX_magpalm_hs(e)_[bc])
   1-Palmitoylglycerol [bc] => 1-Palmitoylglycerol [extracellular space]

5591. Exchange of 1-Palmitoylglycerol (from[e] toblood) (Kidney_EX_magpalm_hs(e)_[u])
   1-Palmitoylglycerol [extracellular space] => 1-Palmitoylglycerol [compartment u]

5592. Exchange of 1-Stearoylglycerol (from[e] toblood) (Liver_EX_magste_hs(e)_[bc])
   1-Stearoylglycerol [extracellular space] <=> 1-Stearoylglycerol [bc]

5593. Exchange of 1-Stearoylglycerol (frombloodto[e] (Kidney_EX_magste_hs(e)_[bc])
   1-Stearoylglycerol [bc] => 1-Stearoylglycerol [extracellular space]

5594. Exchange of 1-Stearoylglycerol (from[e] toblood) (Kidney_EX_magste_hs(e)_[u])
   1-Stearoylglycerol [extracellular space] => 1-Stearoylglycerol [compartment u]

5595. Exchange of (R)-Mevalonate (from[e] toblood) (Liver_EX_mev_R(e)_[bc])
   Mevalonic acid [extracellular space] <=> Mevalonic acid [bc]

5596. Exchange of (R)-Mevalonate (frombloodto[e] (Gall_EX_mev_R(e)_[bc])
   Mevalonic acid [bc] => Mevalonic acid [extracellular space]

5597. Exchange of (R)-Mevalonate (frombloodto[e] (Pancreas_EX_mev_R(e)_[bc])
   Mevalonic acid [bc] => Mevalonic acid [extracellular space]

5598. Exchange of (R)-Mevalonate (from[e] toblood) (Spleen_EX_mev_R(e)_[bc])
   Mevalonic acid [extracellular space] <=> Mevalonic acid [bc]

5599. Exchange of (R)-Mevalonate (from[e] toblood) (Lung_EX_mev_R(e)_[bc])
   Mevalonic acid [extracellular space] <=> Mevalonic acid [bc]

5600. Exchange of (R)-Mevalonate (from[e] toblood) (Muscle_EX_mev_R(e)_[bc])
   Mevalonic acid [extracellular space] <=> Mevalonic acid [bc]

5601. Exchange of (R)-Mevalonate (from[e] toblood) (Skin_EX_mev_R(e)_[bc])
   Mevalonic acid [extracellular space] <=> Mevalonic acid [bc]

5602. Exchange of (R)-Mevalonate (from[e] toblood) (Adipocytes_EX_mev_R(e)_[bc])
   Mevalonic acid [extracellular space] <=> Mevalonic acid [bc]

5603. Exchange of (R)-Mevalonate (from[e] toblood) (Retina_EX_mev_R(e)_[bc])
   Mevalonic acid [extracellular space] <=> Mevalonic acid [bc]

5604. Exchange of (R)-Mevalonate (from[e] toblood) (Heart_EX_mev_R(e)_[bc])
   Mevalonic acid [extracellular space] <=> Mevalonic acid [bc]

5605. Exchange of (R)-Mevalonate (from[e] toblood) (Urinarybladder_EX_mev_R(e)_[bc])
   Mevalonic acid [extracellular space] <=> Mevalonic acid [bc]

5606. Exchange of (R)-Mevalonate (from[e] toblood) (Thyroidgland_EX_mev_R(e)_[bc])
   Mevalonic acid [extracellular space] <=> Mevalonic acid [bc]

5607. Exchange of (R)-Mevalonate (from[e] toblood) (Pthyroidgland_EX_mev_R(e)_[bc])
   Mevalonic acid [extracellular space] <=> Mevalonic acid [bc]

5608. Exchange of (R)-Mevalonate (from[e] toblood) (Stomach_EX_mev_R(e)_[bc])
   Mevalonic acid [extracellular space] <=> Mevalonic acid [bc]

5609. Exchange of (R)-Mevalonate (from[e] toblood) (Uterus_EX_mev_R(e)_[bc])
   Mevalonic acid [extracellular space] <=> Mevalonic acid [bc]

5610. Exchange of (R)-Mevalonate (from[e] toblood) (Breast_EX_mev_R(e)_[bc])
   Mevalonic acid [extracellular space] <=> Mevalonic acid [bc]

5611. Exchange of (R)-Mevalonate (from[e] toblood) (Cervix_EX_mev_R(e)_[bc])
   Mevalonic acid [extracellular space] <=> Mevalonic acid [bc]

5612. Exchange of (R)-Mevalonate (from[e] toblood) (Bcells_EX_mev_R(e)_[bc])
   Mevalonic acid [extracellular space] <=> Mevalonic acid [bc]

5613. Exchange of (R)-Mevalonate (from[e] toblood) (CD4Tcells_EX_mev_R(e)_[bc])
   Mevalonic acid [extracellular space] <=> Mevalonic acid [bc]

5614. Exchange of (R)-Mevalonate (from[e] toblood) (Nkcells_EX_mev_R(e)_[bc])
   Mevalonic acid [extracellular space] <=> Mevalonic acid [bc]

5615. Exchange of (R)-Mevalonate (from[e] toblood) (Monocyte_EX_mev_R(e)_[bc])
   Mevalonic acid [extracellular space] <=> Mevalonic acid [bc]

5616. Exchange of (R)-Mevalonate (from[e] toblood) (Platelet_EX_mev_R(e)_[bc])
   Mevalonic acid [extracellular space] <=> Mevalonic acid [bc]

5617. Exchange of (R)-Mevalonate (from[e] toblood) (RBC_EX_mev_R(e)_[bc])
   Mevalonic acid [extracellular space] <=> Mevalonic acid [bc]

5618. Kidney_EX_mev_R(e)_[bc]
   Mevalonic acid [bc] => Mevalonic acid [extracellular space]

5619. Exchange of (R)-Mevalonate (from[e] toblood) (Kidney_EX_mev_R(e)_[u])
   Mevalonic acid [extracellular space] => Mevalonic acid [compartment u]

5620. Transport of (R)-Mevalonate (BBB) (BBB_MEV_R[CSF]upt)
   Mevalonic acid [bc] => Mevalonic acid [csf]

5621. Exchange of (R)-Mevalonate (from[e] tocerebrospinal fluid) (Brain_EX_mev_R(e)_[csf])
   Mevalonic acid [extracellular space] <=> Mevalonic acid [csf]

5622. Transport of (R)-Mevalonate (BBB) (BBB_MEV_R[CSF]exp)
   Mevalonic acid [csf] => Mevalonic acid [bc]

5623. Exchange of (R)-Mevalonate (from[e] toblood) (Agland_EX_mev_R(e)_[bc])
   Mevalonic acid [extracellular space] <=> Mevalonic acid [bc]

5624. Exchange of (R)-Mevalonate (from[e] toblood) (Ovary_EX_mev_R(e)_[bc])
   Mevalonic acid [extracellular space] <=> Mevalonic acid [bc]

5625. Scord_EX_mev_R(e)_[csf]
   Mevalonic acid [extracellular space] <=> Mevalonic acid [csf]

5626. Exchange of Myo-Inositol 1-Phosphate (from[e] toblood) (Liver_EX_mi1p_D(e)_[bc])
   Inositol phosphate [extracellular space] <=> Inositol phosphate [bc]

5627. Kidney_EX_mi1p_D(e)_[bc]
   Inositol phosphate [bc] => Inositol phosphate [extracellular space]

5628. Kidney_EX_mi1p_D(e)_[u]
   Inositol phosphate [extracellular space] => Inositol phosphate [compartment u]

5629. Exchange of N-Acetyl-L-Aspartate (from[e] toblood) (Liver_EX_Nacasp(e)_[bc])
   N-Acetyl-L-aspartic acid [extracellular space] <=> N-Acetyl-L-aspartic acid [bc]

5630. Exchange of N-Acetyl-L-Aspartate (frombloodto[e] (Colon_EX_Nacasp(e)_[bc])
   N-Acetyl-L-aspartic acid [bc] => N-Acetyl-L-aspartic acid [extracellular space]

5631. Exchange of N-Acetyl-L-Aspartate (frombloodto[e] (Gall_EX_Nacasp(e)_[bc])
   N-Acetyl-L-aspartic acid [bc] => N-Acetyl-L-aspartic acid [extracellular space]

5632. Exchange of N-Acetyl-L-Aspartate (frombloodto[e] (Kidney_EX_Nacasp(e)_[bc])
   N-Acetyl-L-aspartic acid [bc] => N-Acetyl-L-aspartic acid [extracellular space]

5633. Exchange of N-Acetyl-L-Aspartate (from[e] toblood) (Kidney_EX_Nacasp(e)_[u])
   N-Acetyl-L-aspartic acid [extracellular space] => N-Acetyl-L-aspartic acid [compartment u]

5634. Exchange of N-Acetyl-L-Aspartate (from[e] toblood) (Spleen_EX_Nacasp(e)_[bc])
   N-Acetyl-L-aspartic acid [extracellular space] <=> N-Acetyl-L-aspartic acid [bc]

5635. Exchange of N-Acetyl-L-Aspartate (from[e] toblood) (Muscle_EX_Nacasp(e)_[bc])
   N-Acetyl-L-aspartic acid [extracellular space] <=> N-Acetyl-L-aspartic acid [bc]

5636. Exchange of N-Acetyl-L-Aspartate (from[e] toblood) (Heart_EX_Nacasp(e)_[bc])
   N-Acetyl-L-aspartic acid [extracellular space] <=> N-Acetyl-L-aspartic acid [bc]

5637. Exchange of N-Acetyl-L-Aspartate (from[e] toblood) (Agland_EX_Nacasp(e)_[bc])
   N-Acetyl-L-aspartic acid [extracellular space] <=> N-Acetyl-L-aspartic acid [bc]

5638. Exchange of N-Acetyl-L-Aspartate (from[e] toblood) (Urinarybladder_EX_Nacasp(e)_[bc])
   N-Acetyl-L-aspartic acid [extracellular space] <=> N-Acetyl-L-aspartic acid [bc]

5639. Exchange of N-Acetyl-L-Aspartate (from[e] toblood) (Thyroidgland_EX_Nacasp(e)_[bc])
   N-Acetyl-L-aspartic acid [extracellular space] <=> N-Acetyl-L-aspartic acid [bc]

5640. Exchange of N-Acetyl-L-Aspartate (from[e] toblood) (Stomach_EX_Nacasp(e)_[bc])
   N-Acetyl-L-aspartic acid [extracellular space] <=> N-Acetyl-L-aspartic acid [bc]

5641. N-Acetyl-L-Aspartate AmidohydrolaseN-Acetyl-L-Aspartate Transport (Mitochondria to Cytosol)Transport of N-Acetyl-L-Aspartate (BBB) (BBB_NACASP[CSF]upt)
   N-Acetyl-L-aspartic acid [bc] => N-Acetyl-L-aspartic acid [csf]

5642. N-Acetyl-L-Aspartate AmidohydrolaseN-Acetyl-L-Aspartate Transport (Mitochondria to Cytosol)Transport of N-Acetyl-L-Aspartate (BBB) (BBB_NACASP[CSF]exp)
   N-Acetyl-L-aspartic acid [csf] => N-Acetyl-L-aspartic acid [bc]

5643. Exchange of N- (Omega)-Hydroxyarginine (from[e] toblood) (Liver_EX_nwharg(e)_[bc])
   N-(o)-Hydroxyarginine [extracellular space] <=> N-(o)-Hydroxyarginine [bc]

5644. Exchange of N- (Omega)-Hydroxyarginine (from[e] toblood) (Bcells_EX_nwharg(e)_[bc])
   N-(o)-Hydroxyarginine [extracellular space] <=> N-(o)-Hydroxyarginine [bc]

5645. Exchange of N- (Omega)-Hydroxyarginine (from[e] toblood) (CD4Tcells_EX_nwharg(e)_[bc])
   N-(o)-Hydroxyarginine [extracellular space] <=> N-(o)-Hydroxyarginine [bc]

5646. Exchange of N- (Omega)-Hydroxyarginine (from[e] toblood) (Monocyte_EX_nwharg(e)_[bc])
   N-(o)-Hydroxyarginine [extracellular space] <=> N-(o)-Hydroxyarginine [bc]

5647. Kidney_EX_nwharg(e)_[bc]
   N-(o)-Hydroxyarginine [bc] => N-(o)-Hydroxyarginine [extracellular space]

5648. Kidney_EX_nwharg(e)_[u]
   N-(o)-Hydroxyarginine [extracellular space] => N-(o)-Hydroxyarginine [compartment u]

5649. Transport of N- (Omega)-Hydroxyarginine, Diffusion (BBB) (BBB_NWHARG[CSF]upt)
   N-(o)-Hydroxyarginine [bc] => N-(o)-Hydroxyarginine [csf]

5650. Exchange of N- (Omega)-Hydroxyarginine (from[e] tocerebrospinal fluid) (Brain_EX_nwharg(e)_[csf])
   N-(o)-Hydroxyarginine [extracellular space] <=> N-(o)-Hydroxyarginine [csf]

5651. Transport of N- (Omega)-Hydroxyarginine, Diffusion (BBB) (BBB_NWHARG[CSF]exp)
   N-(o)-Hydroxyarginine [csf] => N-(o)-Hydroxyarginine [bc]

5652. Exchange of Oleoyl Ethanolamide (from[e] toblood) (Liver_EX_oleth(e)_[bc])
   N-Oleoylethanolamine [extracellular space] <=> N-Oleoylethanolamine [bc]

5653. Exchange of Oleoyl Ethanolamide (frombloodto[e] (Kidney_EX_oleth(e)_[bc])
   N-Oleoylethanolamine [bc] => N-Oleoylethanolamine [extracellular space]

5654. Exchange of Oleoyl Ethanolamide (from[e] toblood) (Kidney_EX_oleth(e)_[u])
   N-Oleoylethanolamine [extracellular space] => N-Oleoylethanolamine [compartment u]

5655. Exchange of 1-Arachidonoylglycerophosphoinositol (from[e] toblood) (Liver_EX_pailar_hs(e)_[bc])
   1-Arachidonoylglycerophosphoinositol [extracellular space] <=> 1-Arachidonoylglycerophosphoinositol [bc]

5656. Exchange of 1-Arachidonoylglycerophosphoinositol (frombloodto[e] (Kidney_EX_pailar_hs(e)_[bc])
   1-Arachidonoylglycerophosphoinositol [bc] => 1-Arachidonoylglycerophosphoinositol [extracellular space]

5657. Exchange of 1-Arachidonoylglycerophosphoinositol (from[e] toblood) (Kidney_EX_pailar_hs(e)_[u])
   1-Arachidonoylglycerophosphoinositol [extracellular space] => 1-Arachidonoylglycerophosphoinositol [compartment u]

5658. Exchange of 1-Palmitoylglycerophosphoinositol (from[e] toblood) (Liver_EX_pailpalm_hs(e)_[bc])
   1-Palmitoylglycerophosphoinositol [extracellular space] <=> 1-Palmitoylglycerophosphoinositol [bc]

5659. Exchange of 1-Palmitoylglycerophosphoinositol (frombloodto[e] (Kidney_EX_pailpalm_hs(e)_[bc])
   1-Palmitoylglycerophosphoinositol [bc] => 1-Palmitoylglycerophosphoinositol [extracellular space]

5660. Exchange of 1-Palmitoylglycerophosphoinositol (from[e] toblood) (Kidney_EX_pailpalm_hs(e)_[u])
   1-Palmitoylglycerophosphoinositol [extracellular space] => 1-Palmitoylglycerophosphoinositol [compartment u]

5661. Exchange of 1-Stearoylglycerophosphoinositol (from[e] toblood) (Liver_EX_pailste_hs(e)_[bc])
   1-Stearoylglycerophosphoinositol [extracellular space] <=> 1-Stearoylglycerophosphoinositol [bc]

5662. Exchange of 1-Stearoylglycerophosphoinositol (frombloodto[e] (Kidney_EX_pailste_hs(e)_[bc])
   1-Stearoylglycerophosphoinositol [bc] => 1-Stearoylglycerophosphoinositol [extracellular space]

5663. Exchange of 1-Stearoylglycerophosphoinositol (from[e] toblood) (Kidney_EX_pailste_hs(e)_[u])
   1-Stearoylglycerophosphoinositol [extracellular space] => 1-Stearoylglycerophosphoinositol [compartment u]

5664. Exchange of 2-Linoleoylglycerophosphocholine (from[e] toblood) (Liver_EX_pchol2linl_hs(e)_[bc])
   2-Linoleoylglycerophosphocholine [extracellular space] <=> 2-Linoleoylglycerophosphocholine [bc]